Pantoea.dispersa_6_model (LanCong07/maize): Transport, Outer Membrane
Organism: Pantoea dispersa
7 reactions and 1 gene.
The model file names no subsystems; reactions are grouped by the subsystem or pathway that their identifiers have in BiGG, VMH, KEGG or MetaCyc, so a group may be only a fragment of its pathway.

reaction | equation | compartment | EC | gene rule | PMID
Chloramphenicol transport via TolC system | Chloramphenicol [periplasm] + H+ [periplasm] -> Chloramphenicol [extracellular space] + H+ [cytosol] | several | - | bin1_fa_2 | -
Doxorubicin transport via TolC system | Doxorubicin [periplasm] + H+ [periplasm] -> Doxorubicin [extracellular space] + H+ [cytosol] | several | - | bin1_fa_2 | -
Fusidic acid transport via TolC system | Fusidic acid [periplasm] + H+ [periplasm] -> Fusidic acid [extracellular space] + H+ [cytosol] | several | - | bin1_fa_2 | -
Tetracycline transport via TolC system | H+ [periplasm] + Tetracycline [periplasm] -> H+ [cytosol] + Tetracycline [extracellular space] | several | - | bin1_fa_2 | -
Novobiocin transport via diffusion (extracellular to periplasm) | Novobiocin [extracellular space] <-> Novobiocin [periplasm] | several | - | none (spontaneous) | -
Novobiocin transport via TolC system | H+ [periplasm] + Novobiocin [periplasm] -> H+ [cytosol] + Novobiocin [extracellular space] | several | - | bin1_fa_2 | -
Boundary reactions, extracellular space, both ways: L-Homocysteine.